Arginine Biosynthesis in Listeria monocytogenes J0161
Subsystem of Listeria_monocytogenes_J0161_SEED_model (yw595/SEED), a genome-scale metabolic model of Listeria monocytogenes J0161. It holds 9 reactions and 8 genes.

1. N2-Acetyl-L-ornithine:2-oxoglutarate aminotransferase, EC 2.6.1.11
   2-Oxoglutarate + N-Acetylornithine <-> L-Glutamate + 2-Acetamido-5-oxopentanoate  (cytosol)
   Genes: peg.801

2. N2-Acetyl-L-ornithine:L-glutamate N-acetyltransferase, EC 2.3.1.35
   L-Glutamate + N-Acetylornithine <-> Ornithine + N-Acetyl-L-glutamate  (cytosol)
   Genes: peg.799

3. Carbamoyl-phosphate:L-ornithine carbamoyltransferase, EC 2.1.3.3
   Ornithine + Carbamoylphosphate -> Phosphate + 2 H+ + Citrulline  (cytosol)
   Genes: peg.802

4. L-Citrulline:L-aspartate ligase (AMP-forming), EC 6.3.4.5
   ATP + L-Aspartate + Citrulline <-> PPi + AMP + L-Argininosuccinate  (cytosol)
   Genes: peg.307

5. N-(L-Argininosuccinate) arginie-lyase, EC 4.3.2.1
   L-Argininosuccinate <-> L-Arginine + Fumarate  (cytosol)
   Genes: peg.308

6. N2-Acetyl-L-ornithine amidohydrolase, EC 3.5.1.16
   H2O + N-Acetylornithine <-> Acetate + Ornithine  (cytosol)
   Genes: peg.463

7. ATP:N-acetyl-L-glutamate 5-phosphotransferase, EC 2.7.2.8
   ATP + H+ + N-Acetyl-L-glutamate <-> ADP + n-acetylglutamyl-phosphate  (cytosol)
   Genes: peg.800

8. N-Acetyl-L-glutamate-5-semialdehyde:NADP+ 5-oxidoreductase, EC 1.2.1.38
   NADPH + n-acetylglutamyl-phosphate -> NADP + Phosphate + 2-Acetamido-5-oxopentanoate  (cytosol)
   Genes: peg.798

9. Acetyl-CoA:L-glutamate N-acetyltransferase, EC 2.3.1.1
   Acetyl-CoA + L-Glutamate -> CoA + H+ + N-Acetyl-L-glutamate  (cytosol)
   Genes: peg.799